One subsystem of iGC535_HighHCO3 (cristalzucsd/Nitrosomonaseuropaea), a genome-scale metabolic model of an organism or community that the file does not name: 14 reactions and 15 genes.
The model file names no subsystems; reactions are grouped by the subsystem or pathway that their identifiers have in BiGG, VMH, KEGG or MetaCyc, so a group may be only a fragment of its pathway.

1. Aspartate kinase, EC 2.7.2.4
   L-Aspartate + ATP ⇌ 4-Phospho-L-aspartate + ADP  (cytosol)
   Genes: ALW85_RS11130

2. Aspartate-semialdehyde dehydrogenase, EC 1.2.1.11
   L-Aspartate 4-semialdehyde + NADP+ + Phosphate ⇌ 4-Phospho-L-aspartate + H+ + NADPH  (cytosol)
   Genes: ALW85_RS03600

3. Homoserine dehydrogenase (NADPH), EC 1.1.1.3
   L-Homoserine + NADP+ ⇌ L-Aspartate 4-semialdehyde + H+ + NADPH  (cytosol)
   Genes: ALW85_RS12350

4. Dihydrodipicolinate synthase
   L-Aspartate 4-semialdehyde + Pyruvate → 2,3-Dihydrodipicolinate + 2 H2O + H+  (cytosol)
   Genes: ALW85_RS12520

5. Dihydrodipicolinate reductase (NADPH), EC 1.3.1.26
   2,3-Dihydrodipicolinate + H+ + NADPH → NADP+ + 2,3,4,5-Tetrahydrodipicolinate  (cytosol)
   Genes: ALW85_RS03225

6. Tetrahydrodipicolinate succinylase, EC 2.3.1.117
   H2O + Succinyl-CoA + 2,3,4,5-Tetrahydrodipicolinate → CoA + N-Succinyl-2-L-amino-6-oxoheptanedioate  (cytosol)
   Genes: ALW85_RS12845

7. Succinyldiaminopimelate transaminase, EC 2.6.1.17
   2-Oxoglutarate + N-Succinyl-LL-2,6-diaminoheptanedioate ⇌ L-Glutamate + N-Succinyl-2-L-amino-6-oxoheptanedioate  (cytosol)
   Genes: ALW85_RS12850

8. Homoserine kinase, EC 2.7.1.39
   ATP + L-Homoserine → ADP + H+ + O-Phospho-L-homoserine  (cytosol)
   Genes: ALW85_RS07695

9. Threonine synthase, EC 4.2.3.1
   H2O + O-Phospho-L-homoserine → Phosphate + L-Threonine  (cytosol)
   Genes: ALW85_RS12355

10. Threonine aldolase, EC 4.1.2.48, 4.1.2.5
   L-Threonine ⇌ Acetaldehyde + Glycine  (cytosol)
   Genes: ALW85_RS12300 or ALW85_RS12335

11. Succinyl-diaminopimelate desuccinylase, EC 3.5.1.18
   H2O + N-Succinyl-LL-2,6-diaminoheptanedioate → LL-2,6-Diaminoheptanedioate + Succinate  (cytosol)
   Genes: ALW85_RS00590

12. Diaminopimelate epimerase, EC 5.1.1.7
   LL-2,6-Diaminoheptanedioate ⇌ Meso-2,6-Diaminoheptanedioate  (cytosol)
   Genes: ALW85_RS08415

13. Diaminopimelate decarboxylase, EC 4.1.1.20
   Meso-2,6-Diaminoheptanedioate + H+ → CO2 + L-Lysine  (cytosol)
   Genes: ALW85_RS10180

14. L-allo-Threonine Aldolase
   L-Allo-threonine → Acetaldehyde + Glycine  (cytosol)
   Genes: ALW85_RS07500

Genes: ALW85_RS03600, ALW85_RS11130, ALW85_RS10180, ALW85_RS08415, ALW85_RS03225, ALW85_RS12520, ALW85_RS12350, ALW85_RS07695, ALW85_RS12850, ALW85_RS12300, ALW85_RS12335, ALW85_RS12355, ALW85_RS00590, ALW85_RS12845, ALW85_RS07500

Subsystem: Threonine and Lysine Metabolism